Threonine and Lysine Metabolism in an organism or community that the file does not name
Subsystem of SRR9221974.asm1 (Gibbons-Lab/2021_microbiome_course_data), a genome-scale metabolic model of an organism or community that the file does not name. It holds 17 reactions and 21 genes.
The model file names no subsystems; reactions are grouped by the subsystem or pathway that their identifiers have in BiGG, VMH, KEGG or MetaCyc, so a group may be only a fragment of its pathway.

1. Aminopropanol dehydrogenase reversible, EC 1.1.1.75, 2.3.1.37
   Aminoacetone + H+ + Nicotinamide adenine dinucleotide - reduced <-> 1-Aminopropan-2-ol + Nicotinamide adenine dinucleotide  (cytosol)
   Genes: k79_128_32

2. Aspartate kinase, EC 2.7.2.4
   L-Aspartate + ATP <-> 4-Phospho-L-aspartate + ADP  (cytosol)
   Genes: k79_77_96 or k79_79_37

3. Aspartate-semialdehyde dehydrogenase, EC 1.2.1.11
   L-Aspartate 4-semialdehyde + Nicotinamide adenine dinucleotide phosphate + Phosphate <-> 4-Phospho-L-aspartate + H+ + Nicotinamide adenine dinucleotide phosphate - reduced  (cytosol)
   Genes: k79_77_97 or k79_79_38

4. L-allo-threonine dehydrogenase, EC 1.1.1.381
   L-Allo-threonine + Nicotinamide adenine dinucleotide phosphate <-> L-2-Amino-3-oxobutanoate + H+ + Nicotinamide adenine dinucleotide phosphate - reduced  (cytosol)

5. Homoserine dehydrogenase (NADPH), EC 1.1.1.3
   L-Homoserine + Nicotinamide adenine dinucleotide phosphate <-> L-Aspartate 4-semialdehyde + H+ + Nicotinamide adenine dinucleotide phosphate - reduced  (cytosol)
   Genes: k79_77_96

6. Dihydrodipicolinate synthase
   L-Aspartate 4-semialdehyde + Pyruvate -> 2,3-Dihydrodipicolinate + 2 H2O + H+  (cytosol)
   Genes: k79_123_27 or k79_77_98 or k79_79_36

7. Dihydrodipicolinate reductase (NADPH), EC 1.3.1.26
   2,3-Dihydrodipicolinate + H+ + Nicotinamide adenine dinucleotide phosphate - reduced -> Nicotinamide adenine dinucleotide phosphate + 2,3,4,5-Tetrahydrodipicolinate  (cytosol)
   Genes: k79_77_99 or k79_83_90

8. Tetrahydrodipicolinate succinylase, EC 2.3.1.117
   H2O + Succinyl-CoA + 2,3,4,5-Tetrahydrodipicolinate -> Coenzyme A + N-Succinyl-2-L-amino-6-oxoheptanedioate  (cytosol)
   Genes: k79_77_100

9. Succinyldiaminopimelate transaminase, EC 2.6.1.17
   2-Oxoglutarate + N-Succinyl-LL-2,6-diaminoheptanedioate <-> L-Glutamate + N-Succinyl-2-L-amino-6-oxoheptanedioate  (cytosol)
   Genes: k79_76_20 or k79_84_2 or k79_99_110

10. Phospho-L-threonine phosphatase (periplasmic), EC 3.1.3
   H2O + L-Threonine O-3-phosphate -> Phosphate + L-Threonine  (periplasm)
   Genes: k79_54_72

11. Succinyl-diaminopimelate desuccinylase, EC 3.5.1.18
   H2O + N-Succinyl-LL-2,6-diaminoheptanedioate -> LL-2,6-Diaminoheptanedioate + Succinate  (cytosol)

12. Diaminopimelate epimerase, EC 5.1.1.7
   LL-2,6-Diaminoheptanedioate <-> Meso-2,6-Diaminoheptanedioate  (cytosol)
   Genes: k79_20_14

13. Diaminopimelate decarboxylase, EC 4.1.1.20
   Meso-2,6-Diaminoheptanedioate + H+ -> CO2 + L-Lysine  (cytosol)
   Genes: k79_77_95

14. Lysine decarboxylase, EC 4.1.1.18
   H+ + L-Lysine -> 1,5-Diaminopentane + CO2  (cytosol)
   Genes: k79_119_68

15. L-allo-Threonine Aldolase
   L-Allo-threonine -> Acetaldehyde + Glycine  (cytosol)
   Genes: k79_55_13 or k79_78_14

16. Threonine synthase, EC 4.2.3.1
   H2O + O-Phospho-L-homoserine -> Phosphate + L-Threonine  (cytosol)

17. Threonine aldolase, EC 4.1.2.48, 4.1.2.5
   L-Threonine -> Acetaldehyde + Glycine  (cytosol)
   Genes: k79_108_14 or k79_55_13 or k79_78_14